AGORA2 Cutibacterium acnes HL086PA1: Sphingolipid metabolism
Organism: Cutibacterium acnes HL086PA1
11 reactions and 7 genes.

- N-Acetyl-D-galactosaminyl-1,4-beta-N-acetylneuraminyl-2,3-alpha-D- galactosyl-1,4-beta-D-glucosylceramide + H2O ⇌ N-acetylneuraminate + GA2 in the cytosol. N-Acetyl-D-galactosaminyl-(N-acetylneuraminyl)-D-galactosyl-D-glucosylceramide Hydrolase, encoded by HMPREF9591_RS03495.
- beta-D-Galactosyl-1,4-beta-D-glucosylceramide + N-acetylneuraminate ⇌ alpha-N-acetylneuraminosyl-(2->3)-beta-D-galactosyl-(1->4)-beta-D-glucosylceramide(1-) + H2O in the cytosol. (N-Acetylneuraminyl)-D-galactosyl-D-glucosylceramide hydrolase, encoded by HMPREF9591_RS03495.
- beta-D-Galactosyl-1,4-beta-D-glucosylceramide + H2O ⇌ D-Galactose + D-glucosyl-N-acylsphingosine in the cytosol. beta-D-Galactosyl-1,4-beta-D-glucosylceramide galactohydrolase, encoded by HMPREF9591_RS00165 or WP_002516535.1.
- beta-D-Galactosyl-1,4-beta-D-glucosylceramide + H2O ⇌ beta D-Galactose + D-glucosyl-N-acylsphingosine in the cytosol. beta-D-Galactosyl-1,4-beta-D-glucosylceramide galactohydrolase, encoded by HMPREF9591_RS00165 or WP_002516535.1.
- ceramide 1-phosphate(2-) + H2O → N-acylsphingosine + phosphate in the cytosol. Phosphatidate Phosphatase (EC 3.1.3.4), encoded by WP_032496928.1.
- H2O + sphingosine 1-phosphate(1-) → phosphate + sphingosine(1+) in the cytosol. Phosphatidate Phosphatase (EC 3.1.3.4), encoded by WP_032496928.1.
- H2O + sphingomyelin betaine → choline phosphate(1-) + N-acylsphingosine + H+ in the cytosol. Sphingomyelin Phosphodiesterase (EC 3.1.4.12), encoded by HMPREF9591_RS00930 or HMPREF9591_RS00925.
- Phosphodimethylethanolamine + S-Adenosyl-L-methionine ⇌ S-Adenosyl-L-homocysteine + choline phosphate(1-) in the cytosol. S-Adenosyl-L-Methionine:Phosphodimethylethanolamine N-Methyltransferase (EC 2.1.1.103), encoded by WP_002515085.1.
- N-methylethanolaminium phosphate(1-) + S-Adenosyl-L-methionine ⇌ Phosphodimethylethanolamine + S-Adenosyl-L-homocysteine + 2 H+ in the cytosol. S-Adenosyl-L-Methionine:Methylethanolamine Phosphate N-Methyltransferase (EC 2.1.1.103), encoded by WP_002515085.1.
- N-acetylneuraminosyl-D-galactosyl-N-acetyl-D-galactosaminyl-(N-acetylneuraminosyl)-D-galactosyl-D-glucosylceramide dianion + H2O → N-acetylneuraminate + ganglioside GM1 in the cytosol. Sialidase, Cytosol (Neu2), encoded by HMPREF9591_RS03495.
- H2O + (2S,3R)-2-azaniumyl-3-hydroxyoctadecyl phosphate → phosphate + sphinganine(1+) in the cytosol. 3-Sn-Phosphatidate Phosphohydrolase Sphingolipid Metabolism (EC 3.1.3.4), encoded by WP_032496928.1.